Fatty acid synthesis in Blautia nov ERR2230067
Subsystem of AGORA2 Blautia nov ERR2230067, a genome-scale metabolic model of Blautia nov ERR2230067, version 2.01. It holds 87 reactions and 8 genes.

1. 3-oxoacyl-[acyl-carrier-protein] synthase (n-C10:0), EC 2.3.1.41
   H+ + Malonyl-[acyl-carrier protein] + Octanoyl-ACP (n-C8:0ACP) → 3-Oxodecanoyl-[acyl-carrier protein] + acyl carrier protein + CO2  (cytosol)
   Genes: ERR2230067.contigs.RAST.CDS.2209 and ERR2230067.contigs.RAST.CDS.2214

2. 3-oxoacyl-[acyl-carrier-protein] reductase (n-C10:0), EC 1.1.1.100
   3-Oxodecanoyl-[acyl-carrier protein] + H+ + NADPH ⇌ (R)-3-Hydroxydecanoyl-[acyl-carrier protein] + NADP+  (cytosol)
   Genes: ERR2230067.contigs.RAST.CDS.2213 or ERR2230067.contigs.RAST.CDS.2286 or ERR2230067.contigs.RAST.CDS.3249 or ERR2230067.contigs.RAST.CDS.190

3. 10-methyl-undecanoyl-ACPmalonyl-[acyl-carrier-protein] C-acyltransferase (decarboxylating), EC 2.3.1.41
   10-methyl-undecanoyl-ACP + H+ + Malonyl-[acyl-carrier protein] → 12-methyl-3-oxo-tridecanoyl-ACP + acyl carrier protein + CO2  (cytosol)
   Genes: ERR2230067.contigs.RAST.CDS.2214 and ERR2230067.contigs.RAST.CDS.2209

4. 12-methyl-3-oxo-tridecanoyl-ACPNADP+ oxidoreductase, EC 1.1.1.100
   12-methyl-3-oxo-tridecanoyl-ACP + H+ + NADPH ⇌ 12-methyl-3-hydroxy-tridecanoyl-ACP + NADP+  (cytosol)
   Genes: ERR2230067.contigs.RAST.CDS.190 or ERR2230067.contigs.RAST.CDS.2286 or ERR2230067.contigs.RAST.CDS.2213 or ERR2230067.contigs.RAST.CDS.3249

5. 3-oxoacyl-[acyl-carrier-protein] synthase (n-C12:0), EC 2.3.1.41
   Decanoyl-ACP (n-C10:0ACP) + H+ + Malonyl-[acyl-carrier protein] → 3-Oxododecanoyl-[acyl-carrier protein] + acyl carrier protein + CO2  (cytosol)
   Genes: ERR2230067.contigs.RAST.CDS.2209 and ERR2230067.contigs.RAST.CDS.2214

6. 3-oxoacyl-[acyl-carrier-protein] reductase (n-C12:0), EC 1.1.1.100
   3-Oxododecanoyl-[acyl-carrier protein] + H+ + NADPH ⇌ (R)-3-Hydroxydodecanoyl-[acyl-carrier protein] + NADP+  (cytosol)
   Genes: ERR2230067.contigs.RAST.CDS.190 or ERR2230067.contigs.RAST.CDS.2286 or ERR2230067.contigs.RAST.CDS.2213 or ERR2230067.contigs.RAST.CDS.3249

7. 12-methyl-tridecanoyl-ACPmalonyl-[acyl-carrier-protein] C-acyltransferase (decarboxylating), EC 2.3.1.41
   12-methyl-tridecanoyl-ACP + H+ + Malonyl-[acyl-carrier protein] → 14-methyl-3-oxo-pentadecanoyl-ACP + acyl carrier protein + CO2  (cytosol)
   Genes: ERR2230067.contigs.RAST.CDS.2209 and ERR2230067.contigs.RAST.CDS.2214

8. 14-methyl-3-oxo-pentadecanoyl-ACPNADP+ oxidoreductase, EC 1.1.1.100
   14-methyl-3-oxo-pentadecanoyl-ACP + H+ + NADPH ⇌ 14-methyl-3-hydroxy-pentadecanoyl-ACP + NADP+  (cytosol)
   Genes: ERR2230067.contigs.RAST.CDS.190 or ERR2230067.contigs.RAST.CDS.2213 or ERR2230067.contigs.RAST.CDS.2286 or ERR2230067.contigs.RAST.CDS.3249

9. 3-oxoacyl-[acyl-carrier-protein] synthase (n-C14:0), EC 2.3.1.41
   Dodecanoyl-ACP (n-C12:0ACP) + H+ + Malonyl-[acyl-carrier protein] → 3-Oxotetradecanoyl-[acyl-carrier protein] + acyl carrier protein + CO2  (cytosol)
   Genes: ERR2230067.contigs.RAST.CDS.2214 and ERR2230067.contigs.RAST.CDS.2209

10. 3-oxoacyl-[acyl-carrier-protein] reductase (n-C14:0), EC 1.1.1.100
   3-Oxotetradecanoyl-[acyl-carrier protein] + H+ + NADPH ⇌ (R)-3-Hydroxytetradecanoyl-[acyl-carrier protein] + NADP+  (cytosol)
   Genes: ERR2230067.contigs.RAST.CDS.3249 or ERR2230067.contigs.RAST.CDS.2286 or ERR2230067.contigs.RAST.CDS.2213 or ERR2230067.contigs.RAST.CDS.190

11. 3-oxoacyl-[acyl-carrier-protein] synthase (n-C16:0), EC 2.3.1.41
   H+ + Malonyl-[acyl-carrier protein] + Myristoyl-ACP (n-C14:0ACP) → 3-Oxohexadecanoyl-[acyl-carrier protein] + acyl carrier protein + CO2  (cytosol)
   Genes: ERR2230067.contigs.RAST.CDS.2214 and ERR2230067.contigs.RAST.CDS.2209

12. 3-oxoacyl-[acyl-carrier-protein] reductase (n-C16:0), EC 1.1.1.100
   3-Oxohexadecanoyl-[acyl-carrier protein] + H+ + NADPH ⇌ R-3-hydroxypalmitoyl-[acyl-carrier protein] + NADP+  (cytosol)
   Genes: ERR2230067.contigs.RAST.CDS.2213 or ERR2230067.contigs.RAST.CDS.2286 or ERR2230067.contigs.RAST.CDS.3249 or ERR2230067.contigs.RAST.CDS.190

13. 3-oxoacyl-[acyl-carrier-protein] synthase (n-C18:0), EC 2.3.1.41
   H+ + Malonyl-[acyl-carrier protein] + Palmitoyl-ACP (n-C16:0ACP) → 3-Oxooctadecanoyl-[acyl-carrier protein] + acyl carrier protein + CO2  (cytosol)
   Genes: ERR2230067.contigs.RAST.CDS.2214 and ERR2230067.contigs.RAST.CDS.2209

14. 3-oxoacyl-[acyl-carrier-protein] reductase (n-C18:0), EC 1.1.1.100
   3-Oxooctadecanoyl-[acyl-carrier protein] + H+ + NADPH ⇌ (R)-3-Hydroxyoctadecanoyl-[acyl-carrier protein] + NADP+  (cytosol)
   Genes: ERR2230067.contigs.RAST.CDS.3249 or ERR2230067.contigs.RAST.CDS.2286 or ERR2230067.contigs.RAST.CDS.2213 or ERR2230067.contigs.RAST.CDS.190

15. 2-methylpropionyl-ACPmalonyl-[acyl-carrier-protein] C-acyltransferase (decarboxylating), EC 2.3.1.41
   2-methylpropionyl-ACP,isobutyryl-ACP + H+ + Malonyl-[acyl-carrier protein] → 4-methyl-3-oxo-pentanoyl-ACP + acyl carrier protein + CO2  (cytosol)
   Genes: ERR2230067.contigs.RAST.CDS.2214 and ERR2230067.contigs.RAST.CDS.2209

16. 4-methyl-3-oxo-pentanoyl-ACPNADP+ oxidoreductase, EC 1.1.1.100
   4-methyl-3-oxo-pentanoyl-ACP + H+ + NADPH ⇌ 4-methyl-3-hydroxy-pentanoyl-ACP + NADP+  (cytosol)
   Genes: ERR2230067.contigs.RAST.CDS.2286 or ERR2230067.contigs.RAST.CDS.2213 or ERR2230067.contigs.RAST.CDS.3249 or ERR2230067.contigs.RAST.CDS.190

17. 3-methylbutanoyl-ACPmalonyl-[acyl-carrier-protein] C-acyltransferase (decarboxylating), EC 2.3.1.41
   3-methylbutanoyl-ACP,isovaleryl-ACP + H+ + Malonyl-[acyl-carrier protein] → 5-methyl-3-oxo-hexanoyl-ACP + acyl carrier protein + CO2  (cytosol)
   Genes: ERR2230067.contigs.RAST.CDS.2214 and ERR2230067.contigs.RAST.CDS.2209

18. 5-methyl-3-oxo-hexanoyl-ACPNADP+ oxidoreductase, EC 1.1.1.100
   5-methyl-3-oxo-hexanoyl-ACP + H+ + NADPH ⇌ 5-methyl-3-hydroxy-hexanoyl-ACP + NADP+  (cytosol)
   Genes: ERR2230067.contigs.RAST.CDS.3249 or ERR2230067.contigs.RAST.CDS.2286 or ERR2230067.contigs.RAST.CDS.2213 or ERR2230067.contigs.RAST.CDS.190

19. 5-methyl-3-hydroxy-hexanoyl-ACP hydro-lyase, EC 4.2.1.59
   5-methyl-3-hydroxy-hexanoyl-ACP → 5-methyl-trans-hex-2-enoyl-ACP + H2O  (cytosol)

20. 5-methyl-trans-hex-2-enoyl-ACPNAD+ oxidoreductase (A-specific), EC 1.3.1.9
   5-methyl-trans-hex-2-enoyl-ACP + H+ + NADH → 5-methyl-hexanoyl-ACP + NAD+  (cytosol)

21. 5-methyl-hexanoyl-ACPmalonyl-[acyl-carrier-protein] C-acyltransferase (decarboxylating), EC 2.3.1.41
   5-methyl-hexanoyl-ACP + H+ + Malonyl-[acyl-carrier protein] → 7-methyl-3-oxo-octanoyl-ACP + acyl carrier protein + CO2  (cytosol)
   Genes: ERR2230067.contigs.RAST.CDS.2214 and ERR2230067.contigs.RAST.CDS.2209

22. 7-methyl-3-oxo-octanoyl-ACPNADP+ oxidoreductase, EC 1.1.1.100
   7-methyl-3-oxo-octanoyl-ACP + H+ + NADPH ⇌ 7-methyl-3-hydroxy-octanoyl-ACP + NADP+  (cytosol)
   Genes: ERR2230067.contigs.RAST.CDS.190 or ERR2230067.contigs.RAST.CDS.2213 or ERR2230067.contigs.RAST.CDS.2286 or ERR2230067.contigs.RAST.CDS.3249

23. 7-methyl-3-hydroxy-octanoyl-ACP hydro-lyase, EC 4.2.1.59
   7-methyl-3-hydroxy-octanoyl-ACP → 7-methyl-trans-oct-2-enoyl-ACP + H2O  (cytosol)

24. 7mtoct2eACP[c][e]:nad[c]P+ oxidoreductase (A-specific), EC 1.3.1.10
   7-methyl-trans-oct-2-enoyl-ACP + H+ + NADPH → 7-methyl-octanoyl-ACP + NADP+  (cytosol)

25. 7-methyl-octanoyl-ACPmalonyl-[acyl-carrier-protein] C-acyltransferase (decarboxylating), EC 2.3.1.41
   7-methyl-octanoyl-ACP + H+ + Malonyl-[acyl-carrier protein] → 9-methyl-3-oxo-decanoyl-ACP + acyl carrier protein + CO2  (cytosol)
   Genes: ERR2230067.contigs.RAST.CDS.2214 and ERR2230067.contigs.RAST.CDS.2209

26. 9-methyl-3-oxo-decanoyl-ACPNADP+ oxidoreductase, EC 1.1.1.100
   9-methyl-3-oxo-decanoyl-ACP + H+ + NADPH ⇌ 9-methyl-3-hydroxy-decanoyl-ACP + NADP+  (cytosol)
   Genes: ERR2230067.contigs.RAST.CDS.190 or ERR2230067.contigs.RAST.CDS.3249 or ERR2230067.contigs.RAST.CDS.2213 or ERR2230067.contigs.RAST.CDS.2286

27. 9-methyl-3-hydroxy-decanoyl-ACP hydro-lyase, EC 4.2.1.59
   9-methyl-3-hydroxy-decanoyl-ACP → 9-methyl-trans-dec-2-enoyl-ACP + H2O  (cytosol)

28. 9-methyl-trans-dec-2-enoyl-ACPNAD+ oxidoreductase (A-specific), EC 1.3.1.9
   9-methyl-trans-dec-2-enoyl-ACP + H+ + NADH → 9-methyl-decanoyl-ACP + NAD+  (cytosol)

29. 9-methyl-decanoyl-ACPmalonyl-[acyl-carrier-protein] C-acyltransferase (decarboxylating), EC 2.3.1.41
   9-methyl-decanoyl-ACP + H+ + Malonyl-[acyl-carrier protein] → 11-methyl-3-oxo-dodecanoyl-ACP + acyl carrier protein + CO2  (cytosol)
   Genes: ERR2230067.contigs.RAST.CDS.2209 and ERR2230067.contigs.RAST.CDS.2214

30. 11-methyl-3-oxo-dodecanoyl-ACPNADP+ oxidoreductase, EC 1.1.1.100
   11-methyl-3-oxo-dodecanoyl-ACP + H+ + NADPH ⇌ 11-methyl-3-hydroxy-dodecanoyl-ACP + NADP+  (cytosol)
   Genes: ERR2230067.contigs.RAST.CDS.2286 or ERR2230067.contigs.RAST.CDS.2213 or ERR2230067.contigs.RAST.CDS.3249 or ERR2230067.contigs.RAST.CDS.190

31. 11-methyl-3-hydroxy-dodecanoyl-ACP hydro-lyase, EC 4.2.1.59
   11-methyl-3-hydroxy-dodecanoyl-ACP → 11-methyl-trans-dodec-2-enoyl-ACP + H2O  (cytosol)

32. 11-methyl-trans-dodec-2-enoyl-ACPNAD+ oxidoreductase (A-specific), EC 1.3.1.9
   11-methyl-trans-dodec-2-enoyl-ACP + H+ + NADH → 11-methyl-dodecanoyl-ACP + NAD+  (cytosol)

33. 11-methyl-dodecanoyl-ACPmalonyl-[acyl-carrier-protein] C-acyltransferase (decarboxylating), EC 2.3.1.41
   11-methyl-dodecanoyl-ACP + H+ + Malonyl-[acyl-carrier protein] → 13-methyl-3-oxo-tetra-decanoyl-ACP + acyl carrier protein + CO2  (cytosol)
   Genes: ERR2230067.contigs.RAST.CDS.2209 and ERR2230067.contigs.RAST.CDS.2214

34. 13-methyl-3-oxo-tetra-decanoyl-ACPNADP+ oxidoreductase, EC 1.1.1.100
   13-methyl-3-oxo-tetra-decanoyl-ACP + H+ + NADPH ⇌ 13-methyl-3-hydroxy-tetra-decanoyl-ACP + NADP+  (cytosol)
   Genes: ERR2230067.contigs.RAST.CDS.3249 or ERR2230067.contigs.RAST.CDS.2213 or ERR2230067.contigs.RAST.CDS.2286 or ERR2230067.contigs.RAST.CDS.190

35. 13-methyl-3-hydroxy-tetra-decanoyl-ACP hydro-lyase, EC 4.2.1.59
   13-methyl-3-hydroxy-tetra-decanoyl-ACP → 13-methyl-trans-tetra-dec-2-enoyl-ACP + H2O  (cytosol)

36. 13mtmrs2eACP[c][e]:nad[c]P+ oxidoreductase (A-specific), EC 1.3.1.10
   13-methyl-trans-tetra-dec-2-enoyl-ACP + H+ + NADPH → 13-methyl-tetra-decanoyl-ACP + NADP+  (cytosol)

37. 13-methyl-tetra-decanoyl-ACPmalonyl-[acyl-carrier-protein] C-acyltransferase (decarboxylating), EC 2.3.1.41
   13-methyl-tetra-decanoyl-ACP + H+ + Malonyl-[acyl-carrier protein] → 15-methyl-3-oxo-hexa-decanoyl-ACP + acyl carrier protein + CO2  (cytosol)
   Genes: ERR2230067.contigs.RAST.CDS.2214 and ERR2230067.contigs.RAST.CDS.2209

38. 15-methyl-3-oxo-hexa-decanoyl-ACPNADP+ oxidoreductase, EC 1.1.1.100
   15-methyl-3-oxo-hexa-decanoyl-ACP + H+ + NADPH ⇌ 15-methyl-3-hydroxy-hexa-decanoyl-ACP + NADP+  (cytosol)
   Genes: ERR2230067.contigs.RAST.CDS.2286 or ERR2230067.contigs.RAST.CDS.2213 or ERR2230067.contigs.RAST.CDS.3249 or ERR2230067.contigs.RAST.CDS.190

39. 15-methyl-3-hydroxy-hexa-decanoyl-ACP hydro-lyase, EC 4.2.1.59
   15-methyl-3-hydroxy-hexa-decanoyl-ACP → 15-methyl-trans-hexa-dec-2-enoyl-ACP + H2O  (cytosol)

40. 15-methyl-trans-hexa-dec-2-enoyl-ACPNAD+ oxidoreductase (A-specific), EC 1.3.1.9
   15-methyl-trans-hexa-dec-2-enoyl-ACP + H+ + NADH → 15-methyl-hexa-decanoyl-ACP + NAD+  (cytosol)

41. 4-methyl-3-oxo-hexanoyl-ACPmalonyl-[acyl-carrier-protein] C-acyltransferase (decarboxylating), EC 2.3.1.41
   2-methylbutanoyl-ACP,2-methylbutyryl-ACP + H+ + Malonyl-[acyl-carrier protein] → 4-methyl-3-oxo-hexanoyl-ACP + acyl carrier protein + CO2  (cytosol)
   Genes: ERR2230067.contigs.RAST.CDS.2214 and ERR2230067.contigs.RAST.CDS.2209

42. 4-methyl-3-oxo-hexanoyl-ACPNADP+ oxidoreductase, EC 1.1.1.100
   4-methyl-3-oxo-hexanoyl-ACP + H+ + NADPH ⇌ 4-methyl-3-hydroxy-hexanoyl-ACP + NADP+  (cytosol)
   Genes: ERR2230067.contigs.RAST.CDS.3249 or ERR2230067.contigs.RAST.CDS.2286 or ERR2230067.contigs.RAST.CDS.2213 or ERR2230067.contigs.RAST.CDS.190

43. 4-methyl-3-hydroxy-hexanoyl-ACP hydro-lyase, EC 4.2.1.59
   4-methyl-3-hydroxy-hexanoyl-ACP → 4-methyl-trans-hex-2-enoyl-ACP + H2O  (cytosol)

44. 4-methyl-trans-hex-2-enoyl-ACPNAD+ oxidoreductase (A-specific), EC 1.3.1.9
   4-methyl-trans-hex-2-enoyl-ACP + H+ + NADH → 4-methyl-hexanoyl-ACP + NAD+  (cytosol)

45. 4-methyl-hexanoyl-ACPmalonyl-[acyl-carrier-protein] C-acyltransferase (decarboxylating), EC 2.3.1.41
   4-methyl-hexanoyl-ACP + H+ + Malonyl-[acyl-carrier protein] → 6-methyl-3-oxo-octanoyl-ACP + acyl carrier protein + CO2  (cytosol)
   Genes: ERR2230067.contigs.RAST.CDS.2209 and ERR2230067.contigs.RAST.CDS.2214

46. 6-methyl-3-oxo-octanoyl-ACPNADP+ oxidoreductase, EC 1.1.1.100
   6-methyl-3-oxo-octanoyl-ACP + H+ + NADPH ⇌ 6-methyl-3-hydroxy-octanoyl-ACP + NADP+  (cytosol)
   Genes: ERR2230067.contigs.RAST.CDS.190 or ERR2230067.contigs.RAST.CDS.2213 or ERR2230067.contigs.RAST.CDS.2286 or ERR2230067.contigs.RAST.CDS.3249

47. 6-methyl-3-hydroxy-octanoyl-ACP hydro-lyase, EC 4.2.1.59
   6-methyl-3-hydroxy-octanoyl-ACP → 6-methyl-trans-oct-2-enoyl-ACP + H2O  (cytosol)

48. 6-methyl-trans-oct-2-enoyl-ACPNAD+ oxidoreductase (A-specific), EC 1.3.1.9
   6-methyl-trans-oct-2-enoyl-ACP + H+ + NADH → 6-methyl-octanoyl-ACP + NAD+  (cytosol)

49. 6-methyl-octanoyl-ACPmalonyl-[acyl-carrier-protein] C-acyltransferase (decarboxylating), EC 2.3.1.41
   6-methyl-octanoyl-ACP + H+ + Malonyl-[acyl-carrier protein] → 8-methyl-3-oxo-decanoyl-ACP + acyl carrier protein + CO2  (cytosol)
   Genes: ERR2230067.contigs.RAST.CDS.2214 and ERR2230067.contigs.RAST.CDS.2209

50. 8-methyl-3-oxo-decanoyl-ACPNADP+ oxidoreductase, EC 1.1.1.100
   8-methyl-3-oxo-decanoyl-ACP + H+ + NADPH ⇌ 8-methyl-3-hydroxy-decanoyl-ACP + NADP+  (cytosol)
   Genes: ERR2230067.contigs.RAST.CDS.190 or ERR2230067.contigs.RAST.CDS.3249 or ERR2230067.contigs.RAST.CDS.2213 or ERR2230067.contigs.RAST.CDS.2286

51. 8-methyl-3-hydroxy-decanoyl-ACP hydro-lyase, EC 4.2.1.59
   8-methyl-3-hydroxy-decanoyl-ACP → 8-methyl-trans-dec-2-enoyl-ACP + H2O  (cytosol)

52. 8-methyl-trans-dec-2-enoyl-ACPNAD+ oxidoreductase (A-specific), EC 1.3.1.9
   8-methyl-trans-dec-2-enoyl-ACP + H+ + NADH → 8-methyl-decanoyl-ACP + NAD+  (cytosol)

53. 8-methyl-decanoyl-ACPmalonyl-[acyl-carrier-protein] C-acyltransferase (decarboxylating), EC 2.3.1.41
   8-methyl-decanoyl-ACP + H+ + Malonyl-[acyl-carrier protein] → 10-methyl-3-oxo-dodecanoyl-ACP + acyl carrier protein + CO2  (cytosol)
   Genes: ERR2230067.contigs.RAST.CDS.2214 and ERR2230067.contigs.RAST.CDS.2209

54. 10-methyl-3-oxo-dodecanoyl-ACPNADP+ oxidoreductase, EC 1.1.1.100
   10-methyl-3-oxo-dodecanoyl-ACP + H+ + NADPH ⇌ 10-methyl-3-hydroxy-dodecanoyl-ACP + NADP+  (cytosol)
   Genes: ERR2230067.contigs.RAST.CDS.3249 or ERR2230067.contigs.RAST.CDS.2286 or ERR2230067.contigs.RAST.CDS.2213 or ERR2230067.contigs.RAST.CDS.190

55. 10-methyl-3-hydroxy-dodecanoyl-ACP hydro-lyase, EC 4.2.1.59
   10-methyl-3-hydroxy-dodecanoyl-ACP → 10-methyl-trans-dodec-2-enoyl-ACP + H2O  (cytosol)

56. 10-methyl-trans-dodec-2-enoyl-ACPNAD+ oxidoreductase (A-specific), EC 1.3.1.9
   10-methyl-trans-dodec-2-enoyl-ACP + H+ + NADH → 10-methyl-dodecanoyl-ACP + NAD+  (cytosol)

57. 10-methyl-dodecanoyl-ACPmalonyl-[acyl-carrier-protein] C-acyltransferase (decarboxylating), EC 2.3.1.41
   10-methyl-dodecanoyl-ACP + H+ + Malonyl-[acyl-carrier protein] → 12-methyl-3-oxo-tetra-decanoyl-ACP + acyl carrier protein + CO2  (cytosol)
   Genes: ERR2230067.contigs.RAST.CDS.2209 and ERR2230067.contigs.RAST.CDS.2214

58. 12-methyl-3-oxo-tetra-decanoyl-ACPNADP+ oxidoreductase, EC 1.1.1.100
   12-methyl-3-oxo-tetra-decanoyl-ACP + H+ + NADPH ⇌ 12-methyl-3-hydroxy-tetra-decanoyl-ACP + NADP+  (cytosol)
   Genes: ERR2230067.contigs.RAST.CDS.190 or ERR2230067.contigs.RAST.CDS.2213 or ERR2230067.contigs.RAST.CDS.2286 or ERR2230067.contigs.RAST.CDS.3249

59. 12-methyl-3-hydroxy-tetra-decanoyl-ACP hydro-lyase, EC 4.2.1.59
   12-methyl-3-hydroxy-tetra-decanoyl-ACP → 12-methyl-trans-tetra-dec-2-enoyl-ACP + H2O  (cytosol)

60. 12-methyl-trans-tetra-dec-2-enoyl-ACPNAD+ oxidoreductase (A-specific), EC 1.3.1.9
   12-methyl-trans-tetra-dec-2-enoyl-ACP + H+ + NADH → 12-methyl-tetra-decanoyl-ACP + NAD+  (cytosol)

61. 12-methyl-tetra-decanoyl-ACPmalonyl-[acyl-carrier-protein] C-acyltransferase (decarboxylating), EC 2.3.1.41
   12-methyl-tetra-decanoyl-ACP + H+ + Malonyl-[acyl-carrier protein] → 14-methyl-3-oxo-hexa-decanoyl-ACP + acyl carrier protein + CO2  (cytosol)
   Genes: ERR2230067.contigs.RAST.CDS.2214 and ERR2230067.contigs.RAST.CDS.2209

62. 14-methyl-3-oxo-hexa-decanoyl-ACPNADP+ oxidoreductase, EC 1.1.1.100
   14-methyl-3-oxo-hexa-decanoyl-ACP + H+ + NADPH ⇌ 14-methyl-3-hydroxy-hexa-decanoyl-ACP + NADP+  (cytosol)
   Genes: ERR2230067.contigs.RAST.CDS.3249 or ERR2230067.contigs.RAST.CDS.2286 or ERR2230067.contigs.RAST.CDS.2213 or ERR2230067.contigs.RAST.CDS.190

63. 14-methyl-3-hydroxy-hexa-decanoyl-ACP hydro-lyase, EC 4.2.1.59
   14-methyl-3-hydroxy-hexa-decanoyl-ACP → 14-methyl-trans-hexa-dec-2-enoyl-ACP + H2O  (cytosol)

64. 14-methyl-trans-hexa-dec-2-enoyl-ACPNAD+ oxidoreductase (A-specific), EC 1.3.1.9
   14-methyl-trans-hexa-dec-2-enoyl-ACP + H+ + NADH → 14-methyl-hexa-decanoyl-ACP + NAD+  (cytosol)

65. 4-methyl-pentanoyl-ACPmalonyl-[acyl-carrier-protein] C-acyltransferase (decarboxylating), EC 2.3.1.41
   4-methyl-pentanoyl-ACP + H+ + Malonyl-[acyl-carrier protein] → 6-methyl-3-oxo-heptanoyl-ACP + acyl carrier protein + CO2  (cytosol)
   Genes: ERR2230067.contigs.RAST.CDS.2209 and ERR2230067.contigs.RAST.CDS.2214

66. 6-methyl-3-oxo-heptanoyl-ACPNADP+ oxidoreductase, EC 1.1.1.100
   6-methyl-3-oxo-heptanoyl-ACP + H+ + NADPH ⇌ 6-methyl-3-hydroxy-heptanoyl-ACP + NADP+  (cytosol)
   Genes: ERR2230067.contigs.RAST.CDS.190 or ERR2230067.contigs.RAST.CDS.3249 or ERR2230067.contigs.RAST.CDS.2286 or ERR2230067.contigs.RAST.CDS.2213

67. 3-oxoacyl-[acyl-carrier-protein] synthase (n-C6:0), EC 2.3.1.41
   Butyryl-ACP (n-C4:0ACP) + H+ + Malonyl-[acyl-carrier protein] → 3-Oxohexanoyl-[acyl-carrier protein] + acyl carrier protein + CO2  (cytosol)
   Genes: ERR2230067.contigs.RAST.CDS.2214 and ERR2230067.contigs.RAST.CDS.2209

68. 3-oxoacyl-[acyl-carrier-protein] reductase (n-C6:0), EC 1.1.1.100
   3-Oxohexanoyl-[acyl-carrier protein] + H+ + NADPH ⇌ (R)-3-Hydroxyhexanoyl-[acyl-carrier protein] + NADP+  (cytosol)
   Genes: ERR2230067.contigs.RAST.CDS.190 or ERR2230067.contigs.RAST.CDS.3249 or ERR2230067.contigs.RAST.CDS.2213 or ERR2230067.contigs.RAST.CDS.2286

69. 6-methyl-heptanoyl-ACPmalonyl-[acyl-carrier-protein] C-acyltransferase (decarboxylating), EC 2.3.1.41
   6-methyl-heptanoyl-ACP + H+ + Malonyl-[acyl-carrier protein] → 8-methyl-3-oxo-nonanoyl-ACP + acyl carrier protein + CO2  (cytosol)
   Genes: ERR2230067.contigs.RAST.CDS.2214 and ERR2230067.contigs.RAST.CDS.2209

70. 8-methyl-3-oxo-nonanoyl-ACPNADP+ oxidoreductase, EC 1.1.1.100
   8-methyl-3-oxo-nonanoyl-ACP + H+ + NADPH ⇌ 8-methyl-3-hydroxy-nonanoyl-ACP + NADP+  (cytosol)
   Genes: ERR2230067.contigs.RAST.CDS.3249 or ERR2230067.contigs.RAST.CDS.2286 or ERR2230067.contigs.RAST.CDS.2213 or ERR2230067.contigs.RAST.CDS.190

71. 3-oxoacyl-[acyl-carrier-protein] synthase (n-C8:0), EC 2.3.1.41
   H+ + Hexanoyl-ACP (n-C6:0ACP) + Malonyl-[acyl-carrier protein] → 3-Oxooctanoyl-[acyl-carrier protein] + acyl carrier protein + CO2  (cytosol)
   Genes: ERR2230067.contigs.RAST.CDS.2214 and ERR2230067.contigs.RAST.CDS.2209

72. 3-oxoacyl-[acyl-carrier-protein] reductase (n-C8:0), EC 1.1.1.100
   3-Oxooctanoyl-[acyl-carrier protein] + H+ + NADPH ⇌ (R)-3-Hydroxyoctanoyl-[acyl-carrier protein] + NADP+  (cytosol)
   Genes: ERR2230067.contigs.RAST.CDS.2286 or ERR2230067.contigs.RAST.CDS.2213 or ERR2230067.contigs.RAST.CDS.3249 or ERR2230067.contigs.RAST.CDS.190

73. 8-methyl-nonanoyl-ACPmalonyl-[acyl-carrier-protein] C-acyltransferase (decarboxylating), EC 2.3.1.41
   8-methyl-nonanoyl-ACP + H+ + Malonyl-[acyl-carrier protein] → 10-methyl-3-oxo-undecanoyl-ACP + acyl carrier protein + CO2  (cytosol)
   Genes: ERR2230067.contigs.RAST.CDS.2214 and ERR2230067.contigs.RAST.CDS.2209

74. 10-methyl-3-oxo-undecanoyl-ACPNADP+ oxidoreductase, EC 1.1.1.100
   10-methyl-3-oxo-undecanoyl-ACP + H+ + NADPH ⇌ 10-methyl-3-hydroxy-undecanoyl-ACP + NADP+  (cytosol)
   Genes: ERR2230067.contigs.RAST.CDS.2213 or ERR2230067.contigs.RAST.CDS.2286 or ERR2230067.contigs.RAST.CDS.3249 or ERR2230067.contigs.RAST.CDS.190

75. Fatty-Acid- Coenzyme A Ligase (Tetradecanoate), EC 6.2.1.3
   ATP + CoA + tetradecanoate (n-C14:0) → AMP + Diphosphate + Tetradecanoyl-CoA (n-C14:0CoA)  (cytosol)
   Genes: ERR2230067.contigs.RAST.CDS.58 or ERR2230067.contigs.RAST.CDS.3051

76. C160 Fatty Acid Activation, EC 6.2.1.3
   ATP + CoA + Hexadecanoate (n-C16:0) → AMP + Palmitoyl-CoA (n-C16:0CoA) + Diphosphate  (cytosol)
   Genes: ERR2230067.contigs.RAST.CDS.58 or ERR2230067.contigs.RAST.CDS.3051

77. Fatty-Acid- Coenzyme A Ligase (Hexadecenoate)
   ATP + CoA + Hexadecenoate (n-C16:1) ⇌ AMP + Hexadecenoyl-CoA (n-C16:1CoA) + Diphosphate  (cytosol)
   Genes: ERR2230067.contigs.RAST.CDS.58 or ERR2230067.contigs.RAST.CDS.3051

78. C180 Fatty Acid Activation, EC 6.2.1.3
   ATP + CoA + octadecanoate (n-C18:0) → AMP + Diphosphate + Stearoyl-CoA (n-C18:0CoA)  (cytosol)
   Genes: ERR2230067.contigs.RAST.CDS.3051 or ERR2230067.contigs.RAST.CDS.58

79. C181 Fatty Acid Activation, EC 6.2.1.3
   ATP + CoA + octadecenoate (n-C18:1) → AMP + Octadecenoyl-CoA (n-C18:1CoA) + Diphosphate  (cytosol)
   Genes: ERR2230067.contigs.RAST.CDS.3051 or ERR2230067.contigs.RAST.CDS.58

80. fatty-acid--CoA ligase (ANTEISO15), EC 6.2.1.3
   ATP + CoA + Fatty acid (Anteiso-C15:0) ⇌ fa4coa,Anteiso-C15:0 CoA Anteisopentadecanoyl-CoA + AMP + Diphosphate  (cytosol)
   Genes: ERR2230067.contigs.RAST.CDS.3051 or ERR2230067.contigs.RAST.CDS.58

81. fatty-acid--CoA ligase (ANTEISO17), EC 6.2.1.3
   ATP + CoA + Fatty acid (Anteiso-C17:0) ⇌ fa12coa,Anteiso-C17:0 CoA Anteisoheptadecanoyl-CoA + AMP + Diphosphate  (cytosol)
   Genes: ERR2230067.contigs.RAST.CDS.3051 or ERR2230067.contigs.RAST.CDS.58

82. fatty-acid--CoA ligase (ISO14), EC 6.2.1.3
   ATP + CoA + Fatty acid (Iso-C14:0) ⇌ AMP + fa1coa,Iso-C14:0 CoA Isotetradecanoyl-CoA + Diphosphate  (cytosol)
   Genes: ERR2230067.contigs.RAST.CDS.58 or ERR2230067.contigs.RAST.CDS.3051

83. fatty-acid--CoA ligase (ISO15), EC 6.2.1.3
   ATP + CoA + Fatty acid (Iso-C15:0) ⇌ AMP + fa3coa,Iso-C15:0 CoA Isopentadecanoyl-CoA + Diphosphate  (cytosol)
   Genes: ERR2230067.contigs.RAST.CDS.58 or ERR2230067.contigs.RAST.CDS.3051

84. fatty-acid--CoA ligase (ISO16), EC 6.2.1.3
   ATP + CoA + Fatty acid (iso-C16:0) ⇌ AMP + fa6coa,Iso-C16:0 CoA Isohexadecanoyl-CoA + Diphosphate  (cytosol)
   Genes: ERR2230067.contigs.RAST.CDS.58 or ERR2230067.contigs.RAST.CDS.3051

85. fatty-acid--CoA ligase (ISO17), EC 6.2.1.3
   ATP + CoA + Fatty acid (Iso-C17:0) ⇌ AMP + fa11coa, Iso-C17:0 CoA Isoheptadecanoyl-CoA + Diphosphate  (cytosol)
   Genes: ERR2230067.contigs.RAST.CDS.58 or ERR2230067.contigs.RAST.CDS.3051

86. beta-ketoacyl-ACP synthase, EC 2.3.1.41
   Acetyl-ACP + H+ + Malonyl-[acyl-carrier protein] → acyl carrier protein + Acetoacetyl-ACP + CO2  (cytosol)
   Genes: ERR2230067.contigs.RAST.CDS.2209 and ERR2230067.contigs.RAST.CDS.2214

87. 3-oxoacyl-[acyl-carrier-protein] reductase (n-C4:0), EC 1.1.1.100
   Acetoacetyl-ACP + H+ + NADPH ⇌ (3R)-3-Hydroxyacyl-[acyl-carrier protein] + NADP+  (cytosol)
   Genes: ERR2230067.contigs.RAST.CDS.2286 or ERR2230067.contigs.RAST.CDS.2213 or ERR2230067.contigs.RAST.CDS.3249 or ERR2230067.contigs.RAST.CDS.190